One subsystem of Generated from BioCyc Pathway/Genome Database (bernardnguyen/RetSynth), a genome-scale metabolic model of an organism or community that the file does not name: 19 reactions and 13 genes.

reaction | equation | compartment | EC | gene rule | PMID
chenodeoxycholoyltaurine amidohydrolase | taurochenodeoxycholate + H2O => chenodeoxycholate + taurine | CCO-CYTOSOL | 3.5.1.74 | - | -
Chenodeoxycholate:CoA ligase (AMP-forming) | ATP + chenodeoxycholate + CoA => AMP + diphosphate + chenodeoxycholoyl-CoA | CCO-CYTOSOL | 6.2.1.7 | G-139 | -
RXN-17399 | chenodeoxycholoyl-CoA + NAD+ => 3-oxo-chenodeoxycholoyl-CoA + NADH + H+ | CCO-CYTOSOL | 1.1.1.395 | (G-141) or (G-142 and G-140) | -
RXN-17400 | 3-oxo-chenodeoxycholoyl-CoA + NAD+ => 7alpha-hydroxy-3-oxochol-4-en-24-oyl-CoA + NADH + H+ | CCO-CYTOSOL | - | G-12042 | -
RXN-17401 | 7alpha-hydroxy-3-oxochol-4-en-24-oyl-CoA => 3-oxochol-4,6-dien-24-oyl-CoA + H2O | CCO-CYTOSOL | 4.2.1.106 | G-143 | -
RXN-17402 | 3-oxochol-4,6-dien-24-oyl-CoA + NADH + H+ => 3-oxochol-4-en-24-oyl-CoA + NAD+ | CCO-CYTOSOL | - | - | -
RXN-17403 | 3-oxochol-4-en-24-oyl-CoA + NADH + H+ => 3-oxocholan-24-oyl-CoA + NAD+ | CCO-CYTOSOL | - | - | -
RXN-17404 | 3-oxocholan-24-oyl-CoA + NADH + H+ => lithocholoyl-CoA + NAD+ | CCO-CYTOSOL | 1.1.1.395 | (G-142 and G-140) or (G-141) | -
RXN-17406 | lithocholoyl-CoA + cholate <=> choloyl-CoA + lithocholate | CCO-CYTOSOL | - | G-18017 | -
BAIAEUBSP-RXN | choloyl-CoA + NAD+ => 3-oxo-choloyl-CoA + NADH + H+ | CCO-CYTOSOL | 1.1.1.395 | (UNQ835/PRO1773) or (HS07754) or (G-141) or (G-142 and G-140) | -
BAI3OXO-OXRED-RXN | 3-oxo-choloyl-CoA + NAD+ => 7alpha,12alpha-dihydroxy-3-oxochol-4-en-24-oyl-CoA + NADH + H+ | CCO-CYTOSOL | - | G-12042 | -
BA7DEHYDRA-RXN | 7alpha,12alpha-dihydroxy-3-oxochol-4-en-24-oyl-CoA => 12alpha-hydroxy-3-oxochol-4,6-dien-24-oyl-CoA + H2O | CCO-CYTOSOL | 4.2.1.106 | G-143 | -
BADEL6OXRED-RXN | 12alpha-hydroxy-3-oxochol-4,6-dien-24-oyl-CoA + NADH + H+ => 12alpha-hydroxy-3-oxochol-4-en-24-oyl-CoA + NAD+ | CCO-CYTOSOL | - | - | -
BADEL4OXRED-RXN | 12alpha-hydroxy-3-oxochol-4-en-24-oyl-CoA + NADH + H+ => 12alpha-hydroxy-3-oxocholan-24-oyl-CoA + NAD+ | CCO-CYTOSOL | - | - | -
3OHSTEROXRED-RXN | 12alpha-hydroxy-3-oxocholan-24-oyl-CoA + NADH + H+ => deoxycholoyl-CoA + NAD+ | CCO-CYTOSOL | 1.1.1.395 | (G-142 and G-140) or (G-141) | -
RXN-15366 | deoxycholoyl-CoA + cholate => choloyl-CoA + deoxycholate | CCO-CYTOSOL | - | (G-136) or (G-18018) or (G-18017) | -
Taurocholate amidohydrolase | taurocholate + H2O => cholate + taurine | CCO-CYTOSOL | 3.5.1.- | - | -
Cholate:CoA ligase (AMP-forming) | ATP + cholate + CoA => AMP + diphosphate + choloyl-CoA | CCO-CYTOSOL | 6.2.1.7 | (HS06695) or (G-139) | -
RXN-17388 | glycochenodeoxycholate + H2O => chenodeoxycholate + glycine | CCO-CYTOSOL | 3.5.1.24 | G-12051 | -

Subsystem: bile acid 7alpha-dehydroxylation